Glycine, serine and threonine metabolism - Variovorax sp. PAMC28562
KEGG pathway vax00260
Organism: Variovorax sp. PAMC28562 (Prokaryotes > Bacteria > Betaproteobacteria > Variovorax)
Projected from a reference pathway through KEGG orthologs, so not all of it need apply to this organism.
Class: Metabolism > Amino acid metabolism

Serine is derived from 3-phospho-D-glycerate, an intermediate of glycolysis, and glycine is derived from serine. Threonine is an essential amino acid, which animals cannot synthesize. In bacteria and plants, threonine is derived from aspartate.

## Threonine biosynthesis, aspartate => homoserine => threonine (module M00018, complete in this genome)
1. L-Aspartate => 4-Phospho-L-aspartate. ATP + L-Aspartate <=> ADP + 4-Phospho-L-aspartate (R00480, EC 2.7.2.4). Catalysed by aspartate kinase: H7F36_19660.
2. 4-Phospho-L-aspartate => L-Aspartate 4-semialdehyde. L-Aspartate 4-semialdehyde + Orthophosphate + NADP+ <=> 4-Phospho-L-aspartate + NADPH + H+ (R02291, EC 1.2.1.11). Catalysed by aspartate-semialdehyde dehydrogenase: asd (H7F36_21675).
3. L-Aspartate 4-semialdehyde <=> L-Homoserine. L-Homoserine + NAD+ <=> L-Aspartate 4-semialdehyde + NADH + H+ (R01773, EC 1.1.1.3). Catalysed by homoserine dehydrogenase: H7F36_20965. Alternatively: L-Homoserine + NADP+ <=> L-Aspartate 4-semialdehyde + NADPH + H+ (R01775, EC 1.1.1.3). Catalysed by homoserine dehydrogenase: H7F36_20965.
4. L-Homoserine => O-Phospho-L-homoserine. ATP + L-Homoserine <=> ADP + O-Phospho-L-homoserine (R01771, EC 2.7.1.39). Catalysed by homoserine kinase type II: H7F36_11840.
5. O-Phospho-L-homoserine => L-Threonine. O-Phospho-L-homoserine + H2O <=> L-Threonine + Orthophosphate (R01466, EC 4.2.3.1). Catalysed by threonine synthase: H7F36_20960.

## Serine biosynthesis, glycerate-3P => serine (module M00020, complete in this genome)
1. 3-Phospho-D-glycerate <=> 3-Phosphonooxypyruvate. 3-Phospho-D-glycerate + NAD+ <=> 3-Phosphonooxypyruvate + NADH + H+ (R01513, EC 1.1.1.95). Catalysed by D-3-phosphoglycerate dehydrogenase / 2-oxoglutarate reductase: serA (H7F36_10430), H7F36_18600.
2. 3-Phosphonooxypyruvate <=> O-Phospho-L-serine. O-Phospho-L-serine + 2-Oxoglutarate <=> 3-Phosphonooxypyruvate + L-Glutamate (R04173, EC 2.6.1.52). Catalysed by phosphoserine aminotransferase: serC (H7F36_12185).
3. O-Phospho-L-serine => L-Serine. O-Phospho-L-serine + H2O <=> L-Serine + Orthophosphate (R00582, EC 3.1.3.3). Catalysed by phosphoserine phosphatase: serB (H7F36_18880).

## Glycine cleavage system (module M00621, complete in this genome)
1. Glycine + Lipoylprotein <=> [Protein]-S8-aminomethyldihydrolipoyllysine + CO2 (R03425, EC 1.4.4.2). Catalysed by glycine cleavage system P protein (glycine dehydrogenase): gcvP (H7F36_14695).
2. [Protein]-S8-aminomethyldihydrolipoyllysine + Tetrahydrofolate <=> Dihydrolipoylprotein + 5,10-Methylenetetrahydrofolate + Ammonia (R04125, EC 2.1.2.10). Catalysed by glycine cleavage system T protein (aminomethyltransferase): gcvT (H7F36_14705).
3. Dihydrolipoylprotein => Lipoylprotein. Dihydrolipoylprotein + NAD+ <=> Lipoylprotein + NADH + H+ (R03815, EC 1.8.1.4). Catalysed by dihydrolipoyl dehydrogenase: lpdA (H7F36_20265), lpdA (H7F36_20325).
4. From the substrate of step 2: Glycine + Tetrahydrofolate => Ammonia + 5,10-Methylenetetrahydrofolate. Glycine + Tetrahydrofolate + NAD+ <=> 5,10-Methylenetetrahydrofolate + Ammonia + CO2 + NADH + H+ (R01221, EC 1.4.1.27). Catalysed by glycine cleavage system P protein (glycine dehydrogenase): gcvP; dihydrolipoyl dehydrogenase: lpdA; glycine cleavage system T protein (aminomethyltransferase): gcvT; glycine cleavage system H protein: gcvH (H7F36_14700).

## Further reactions
* Glycine <=> L-Serine. 5,10-Methylenetetrahydrofolate + Glycine + H2O <=> Tetrahydrofolate + L-Serine (R00945, EC 2.1.2.1). Catalysed by glycine hydroxymethyltransferase: H7F36_19725.
* L-Serine => Pyruvate. L-Serine <=> Pyruvate + Ammonia (R00220, EC 4.3.1.19). Catalysed by threonine dehydratase: H7F36_02080, H7F36_02555, H7F36_06165, ilvA (H7F36_09635), H7F36_10805.
* L-Threonine <=> Glycine. L-Threonine <=> Glycine + Acetaldehyde (R00751, EC 4.1.2.48). Catalysed by threonine aldolase: ltaE (H7F36_03025).
* Glycine <=> Glyoxylate. Glycine + 2-Oxoglutarate <=> Glyoxylate + L-Glutamate (R00372, EC 2.6.1.44). Catalysed by alanine-glyoxylate transaminase / serine-glyoxylate transaminase / serine-pyruvate transaminase: H7F36_17690.
* Glycine <=> L-Allothreonine. L-Allothreonine <=> Glycine + Acetaldehyde (R06171, EC 4.1.2.48). Catalysed by threonine aldolase: ltaE.
* L-Threonine => 2-Oxobutanoate. L-Threonine <=> 2-Oxobutanoate + Ammonia (R00996, EC 4.3.1.19). Catalysed by threonine dehydratase: H7F36_02080, H7F36_02555, H7F36_06165, ilvA, H7F36_10805.
* L-Serine <=> Hydroxypyruvate. L-Serine + Pyruvate <=> Hydroxypyruvate + L-Alanine (R00585, EC 2.6.1.51). Catalysed by alanine-glyoxylate transaminase / serine-glyoxylate transaminase / serine-pyruvate transaminase: H7F36_17690.
* L-Serine <=> Glycine. L-Serine + Glyoxylate <=> Hydroxypyruvate + Glycine (R00588, EC 2.6.1.45). Catalysed by alanine-glyoxylate transaminase / serine-glyoxylate transaminase / serine-pyruvate transaminase: H7F36_17690.
* L-Serine => Phosphatidylserine. CDP-diacylglycerol + L-Serine <=> CMP + Phosphatidylserine (R01800, EC 2.7.8.8). Catalysed by CDP-diacylglycerol---serine O-phosphatidyltransferase: H7F36_15100, pssA (H7F36_15855).
* L-Serine => L-Tryptophan. L-Serine + Indoleglycerol phosphate <=> L-Tryptophan + D-Glyceraldehyde 3-phosphate + H2O (R02722, EC 4.2.1.20). Catalysed by tryptophan synthase alpha chain: H7F36_21700; tryptophan synthase beta chain: trpB (H7F36_21695).
* D-Glycerate <=> Hydroxypyruvate. D-Glycerate + NAD+ <=> Hydroxypyruvate + NADH + H+ (R01388, EC 1.1.1.81). Catalysed by glyoxylate/hydroxypyruvate/2-ketogluconate reductase: H7F36_17270, H7F36_21205; glyoxylate/hydroxypyruvate reductase: H7F36_01045, H7F36_02260, H7F36_05165.
* D-Glycerate <=> Hydroxypyruvate. D-Glycerate + NADP+ <=> Hydroxypyruvate + NADPH + H+ (R01392, EC 1.1.1.79, 1.1.1.81). Catalysed by glyoxylate/hydroxypyruvate/2-ketogluconate reductase: H7F36_17270, H7F36_21205; glyoxylate/hydroxypyruvate reductase: H7F36_01045, H7F36_02260, H7F36_05165.
* D-Glycerate => 2-Phospho-D-glycerate. D-Glycerate + ATP <=> 2-Phospho-D-glycerate + ADP (R08572, EC 2.7.1.165). Catalysed by glycerate 2-kinase: H7F36_11140.
* 2-Phospho-D-glycerate <=> 3-Phospho-D-glycerate (R01518, EC 5.4.2.11). Catalysed by 2,3-bisphosphoglycerate-dependent phosphoglycerate mutase: gpmA (H7F36_10565); 2,3-bisphosphoglycerate-dependent phosphoglycerate mutase: H7F36_01330, H7F36_09325.

## Modules complete in this genome
* Serine biosynthesis, glycerate-3P => serine (M00020)
* Threonine biosynthesis, aspartate => homoserine => threonine (M00018)
* Glycine cleavage system (M00621)
